Organism: Escherichia coli ED1a
Category: Metabolic
Propagated by homology from PW000985

Description
The biosynthesis of shikimate starts with D-Erythrose-4-phosphate getting transformed into 3-deoxy-D-arabino-heptulosonate-7-phosphate through a phospho-2-dehydro-3-deoxyheptonate aldolase. This is followed by a 3-dehydroquinate synthase converting the 3-deoxy-D-arabino-heptulosonate-7-phosphate into a 3-dehydroquinate which in turn is conveted to 3-dehydroshikimate through a 3-dehydroquinate dehydratase. A this point 3-dehydroshikimate can be turned into Shikimic acid through 2 different reactions involving an NADPH driven Quinate/shikimate dehydrogenase or a NADPH driven shikimate dehydrogenase 2. Shikimate can also be transported through a shikimate:H+ symporter.

Pathway: Secondary Metabolites: Shikimate Pathway (PW484146)